Glycerophospholipid metabolism in Saccharomyces cerevisiae S288C (part 5 of 10)
Subsystem of ecYeastGEM_LpH (SysBioChalmers/workshops), a genome-scale metabolic model of Saccharomyces cerevisiae S288C. It holds 1019 reactions and 41 genes.

- 2.2584e-05 prot_P38139 [cytoplasm] + pmet_r_3294 [lipid particle] => H+ [lipid particle] + stearate [lipid particle] + diglyceride (1-18:1, 2-18:1) [lipid particle]. TAG lipase (1-18:1, 2-18:1, 3-18:0), lipid particle (No1), encoded by LDH1 [YBR204C].
- 2.2584e-05 prot_P36165 [cytoplasm] + pmet_r_3294 [lipid particle] => H+ [lipid particle] + stearate [lipid particle] + diglyceride (1-18:1, 2-18:1) [lipid particle]. TAG lipase (1-18:1, 2-18:1, 3-18:0), lipid particle (No2), encoded by TGL4 [YKR089C].
- 2.2584e-05 prot_P40308 [cytoplasm] + pmet_r_3294 [lipid particle] => H+ [lipid particle] + stearate [lipid particle] + diglyceride (1-18:1, 2-18:1) [lipid particle]. TAG lipase (1-18:1, 2-18:1, 3-18:0), lipid particle (No3), encoded by TGL3 [YMR313C].
- 2.2584e-05 prot_Q12043 [cytoplasm] + pmet_r_3294 [lipid particle] => H+ [lipid particle] + stearate [lipid particle] + diglyceride (1-18:1, 2-18:1) [lipid particle]. TAG lipase (1-18:1, 2-18:1, 3-18:0), lipid particle (No4), encoded by TGL5 [YOR081C].
- triglyceride (1-18:1, 2-18:1, 3-18:1) + H2O => pmet_r_3295 in the lipid particle. TAG lipase (1-18:1, 2-18:1, 3-18:1), lipid particle (arm), encoded by LDH1 [YBR204C] or TGL4 [YKR089C] or TGL3 [YMR313C] or TGL5 [YOR081C].
- 2.2584e-05 prot_P38139 [cytoplasm] + pmet_r_3295 [lipid particle] => H+ [lipid particle] + oleate [lipid particle] + diglyceride (1-18:1, 2-18:1) [lipid particle]. TAG lipase (1-18:1, 2-18:1, 3-18:1), lipid particle (No1), encoded by LDH1 [YBR204C].
- 2.2584e-05 prot_P36165 [cytoplasm] + pmet_r_3295 [lipid particle] => H+ [lipid particle] + oleate [lipid particle] + diglyceride (1-18:1, 2-18:1) [lipid particle]. TAG lipase (1-18:1, 2-18:1, 3-18:1), lipid particle (No2), encoded by TGL4 [YKR089C].
- 2.2584e-05 prot_P40308 [cytoplasm] + pmet_r_3295 [lipid particle] => H+ [lipid particle] + oleate [lipid particle] + diglyceride (1-18:1, 2-18:1) [lipid particle]. TAG lipase (1-18:1, 2-18:1, 3-18:1), lipid particle (No3), encoded by TGL3 [YMR313C].
- 2.2584e-05 prot_Q12043 [cytoplasm] + pmet_r_3295 [lipid particle] => H+ [lipid particle] + oleate [lipid particle] + diglyceride (1-18:1, 2-18:1) [lipid particle]. TAG lipase (1-18:1, 2-18:1, 3-18:1), lipid particle (No4), encoded by TGL5 [YOR081C].
- H2O [lipid particle] + phosphatidylcholine (1-16:0, 2-16:1) [lipid particle] + 2.2584e-05 prot_P36165 [cytoplasm] => H+ [lipid particle] + palmitoleate [lipid particle] + 1-acylglycerophosphocholine (16:0) [lipid particle]. PC phospholipase A2 (1-16:0, 2-16:1), lipid particle (No1), encoded by TGL4 [YKR089C].
- H2O [lipid particle] + phosphatidylcholine (1-16:1, 2-16:1) [lipid particle] + 2.2584e-05 prot_P36165 [cytoplasm] => H+ [lipid particle] + palmitoleate [lipid particle] + 1-acylglycerophosphocholine (16:1) [lipid particle]. PC phospholipase A2 (1-16:1, 2-16:1), lipid particle (No1), encoded by TGL4 [YKR089C].
- H2O [lipid particle] + phosphatidylcholine (1-18:0, 2-16:1) [lipid particle] + 2.2584e-05 prot_P36165 [cytoplasm] => H+ [lipid particle] + palmitoleate [lipid particle] + 1-acylglycerophosphocholine (18:0) [lipid particle]. PC phospholipase A2 (1-18:0, 2-16:1), lipid particle (No1), encoded by TGL4 [YKR089C].
- H2O [lipid particle] + phosphatidylcholine (1-18:1, 2-16:1) [lipid particle] + 2.2584e-05 prot_P36165 [cytoplasm] => H+ [lipid particle] + palmitoleate [lipid particle] + 1-acylglycerophosphocholine (18:1) [lipid particle]. PC phospholipase A2 (1-18:1, 2-16:1), lipid particle (No1), encoded by TGL4 [YKR089C].
- H2O [lipid particle] + phosphatidylcholine (1-16:0, 2-18:1) [lipid particle] + 2.2584e-05 prot_P36165 [cytoplasm] => H+ [lipid particle] + oleate [lipid particle] + 1-acylglycerophosphocholine (16:0) [lipid particle]. PC phospholipase A2 (1-16:0, 2-18:1), lipid particle (No1), encoded by TGL4 [YKR089C].
- H2O [lipid particle] + phosphatidylcholine (1-16:1, 2-18:1) [lipid particle] + 2.2584e-05 prot_P36165 [cytoplasm] => H+ [lipid particle] + oleate [lipid particle] + 1-acylglycerophosphocholine (16:1) [lipid particle]. PC phospholipase A2 (1-16:1, 2-18:1), lipid particle (No1), encoded by TGL4 [YKR089C].
- H2O [lipid particle] + phosphatidylcholine (1-18:0, 2-18:1) [lipid particle] + 2.2584e-05 prot_P36165 [cytoplasm] => H+ [lipid particle] + oleate [lipid particle] + 1-acylglycerophosphocholine (18:0) [lipid particle]. PC phospholipase A2 (1-18:0, 2-18:1), lipid particle (No1), encoded by TGL4 [YKR089C].
- H2O [lipid particle] + phosphatidylcholine (1-18:1, 2-18:1) [lipid particle] + 2.2584e-05 prot_P36165 [cytoplasm] => H+ [lipid particle] + oleate [lipid particle] + 1-acylglycerophosphocholine (18:1) [lipid particle]. PC phospholipase A2 (1-18:1, 2-18:1), lipid particle (No1), encoded by TGL4 [YKR089C].
- H2O [lipid particle] + phosphatidylethanolamine (1-16:0, 2-16:1) [lipid particle] + 2.2584e-05 prot_P36165 [cytoplasm] => H+ [lipid particle] + palmitoleate [lipid particle] + 1-acylglycerophosphoethanolamine (16:0) [lipid particle]. PE phospholipase A2 (1-16:0, 2-16:1), lipid particle (No1), encoded by TGL4 [YKR089C].
- H2O [lipid particle] + phosphatidylethanolamine (1-16:1, 2-16:1) [lipid particle] + 2.2584e-05 prot_P36165 [cytoplasm] => H+ [lipid particle] + palmitoleate [lipid particle] + 1-acylglycerophosphoethanolamine (16:1) [lipid particle]. PE phospholipase A2 (1-16:1, 2-16:1), lipid particle (No1), encoded by TGL4 [YKR089C].
- H2O [lipid particle] + phosphatidylethanolamine (1-18:0, 2-16:1) [lipid particle] + 2.2584e-05 prot_P36165 [cytoplasm] => H+ [lipid particle] + palmitoleate [lipid particle] + 1-acylglycerophosphoethanolamine (18:0) [lipid particle]. PE phospholipase A2 (1-18:0, 2-16:1), lipid particle (No1), encoded by TGL4 [YKR089C].
- H2O [lipid particle] + phosphatidylethanolamine (1-18:1, 2-16:1) [lipid particle] + 2.2584e-05 prot_P36165 [cytoplasm] => H+ [lipid particle] + palmitoleate [lipid particle] + 1-acylglycerophosphoethanolamine (18:1) [lipid particle]. PE phospholipase A2 (1-18:1, 2-16:1), lipid particle (No1), encoded by TGL4 [YKR089C].
- H2O [lipid particle] + phosphatidylethanolamine (1-16:0, 2-18:1) [lipid particle] + 2.2584e-05 prot_P36165 [cytoplasm] => H+ [lipid particle] + oleate [lipid particle] + 1-acylglycerophosphoethanolamine (16:0) [lipid particle]. PE phospholipase A2 (1-16:0, 2-18:1), lipid particle (No1), encoded by TGL4 [YKR089C].
- H2O [lipid particle] + phosphatidylethanolamine (1-16:1, 2-18:1) [lipid particle] + 2.2584e-05 prot_P36165 [cytoplasm] => H+ [lipid particle] + oleate [lipid particle] + 1-acylglycerophosphoethanolamine (16:1) [lipid particle]. PE phospholipase A2 (1-16:1, 2-18:1), lipid particle (No1), encoded by TGL4 [YKR089C].
- H2O [lipid particle] + phosphatidylethanolamine (1-18:0, 2-18:1) [lipid particle] + 2.2584e-05 prot_P36165 [cytoplasm] => H+ [lipid particle] + oleate [lipid particle] + 1-acylglycerophosphoethanolamine (18:0) [lipid particle]. PE phospholipase A2 (1-18:0, 2-18:1), lipid particle (No1), encoded by TGL4 [YKR089C].
- H2O [lipid particle] + phosphatidylethanolamine (1-18:1, 2-18:1) [lipid particle] + 2.2584e-05 prot_P36165 [cytoplasm] => H+ [lipid particle] + oleate [lipid particle] + 1-acylglycerophosphoethanolamine (18:1) [lipid particle]. PE phospholipase A2 (1-18:1, 2-18:1), lipid particle (No1), encoded by TGL4 [YKR089C].
- FAD [mitochondrion] + glycerol 3-phosphate [mitochondrion] + 8.3417e-06 prot_P32191 [cytoplasm] => dihydroxyacetone phosphate [mitochondrion] + FADH2 [mitochondrion]. glycerol-3-phosphate dehydrogenase (fad) (No1), encoded by GUT2 [YIL155C].
- dihydroxyacetone phosphate [mitochondrion] + H+ [mitochondrion] + NADH [mitochondrion] + 2.4582e-06 prot_P41911 [cytoplasm] => glycerol 3-phosphate [mitochondrion] + NAD [mitochondrion]. glycerol-3-phosphate dehydrogenase (NAD) (No1), encoded by GPD2 [YOL059W].
- phosphatidate (1-16:0, 2-16:1) [mitochondrial membrane] + CTP [mitochondrial membrane] + H+ [mitochondrial membrane] + 3.1141e-05 prot_P38221 [cytoplasm] => diphosphate [mitochondrial membrane] + CDP-diacylglycerol (1-16:0, 2-16:1) [mitochondrial membrane]. CDP-diacylglycerol synthase (1-16:0, 2-16:1), mitochondrial membrane (No1), encoded by CDS1 [YBR029C].
- CDP-diacylglycerol (1-16:0, 2-16:1) [mitochondrial membrane] + glycerol 3-phosphate [mitochondrial membrane] + 0.00011871 prot_P25578 [cytoplasm] => H+ [mitochondrial membrane] + CMP [mitochondrial membrane] + 3-(3-sn-phosphatidyl)-sn-glycerol 1-phosphate (1-16:0, 2-16:1) [mitochondrial membrane]. phosphatidylglycerolphosphate synthase (1-16:0, 2-16:1), mitochondrial membrane (No1), encoded by PGS1 [YCL004W].
- 3-(3-sn-phosphatidyl)-sn-glycerol 1-phosphate (1-16:0, 2-16:1) [mitochondrial membrane] + H2O [mitochondrial membrane] + 1.1574e-05 prot_P38812 [cytoplasm] => phosphatidylglycerol (1-16:0, 2-16:1) [mitochondrial membrane] + phosphate [mitochondrial membrane]. PGP phosphatase (1-16:0, 2-16:1), mitochondrial membrane (No1), encoded by GEP4 [YHR100C].
- CDP-diacylglycerol (1-16:0, 2-16:1) [mitochondrial membrane] + phosphatidylglycerol (1-16:0, 2-16:1) [mitochondrial membrane] + 0.13537 prot_Q07560 [cytoplasm] => H+ [mitochondrial membrane] + CMP [mitochondrial membrane] + cardiolipin (1-16:0, 2-16:1, 3-16:0, 4-16:1) [mitochondrial membrane]. CL synthase (1-16:0, 2-16:1, 3-16:0, 4-16:1), mitochondrial membrane (No1), encoded by CRD1 [YDL142C].
- H2O [mitochondrial membrane] + cardiolipin (1-16:0, 2-16:1, 3-16:0, 4-16:1) [mitochondrial membrane] + 1.7253e-06 prot_P53264 [cytoplasm] => H+ [mitochondrial membrane] + monolysocardiolipin (2-16:1, 3-16:0, 4-16:1) [mitochondrial membrane] + palmitate [mitochondrial membrane]. CL (1-16:0, 2-16:1, 3-16:0, 4-16:1) phospholipase (1-position), mitochondrial membrane (No1), encoded by CLD1 [YGR110W].
- monolysocardiolipin (2-16:1, 3-16:0, 4-16:1) [mitochondrial membrane] + phosphatidylcholine (1-16:0, 2-16:1) [mitochondrial membrane] + 8.2305e-06 prot_Q06510 [cytoplasm] => cardiolipin (1-16:1, 2-16:1, 3-16:0, 4-16:1) [mitochondrial membrane] + 1-acylglycerophosphocholine (16:0) [mitochondrial membrane]. MLCL (2-16:1, 3-16:0, 4-16:1):PC (1-16:0, 2-16:1) acyltransferase, mitochondrial membrane (No1), encoded by TAZ1 [YPR140W].
- H2O [mitochondrial membrane] + cardiolipin (1-16:1, 2-16:1, 3-16:0, 4-16:1) [mitochondrial membrane] + 1.7253e-06 prot_P53264 [cytoplasm] => H+ [mitochondrial membrane] + palmitate [mitochondrial membrane] + monolysocardiolipin (1-16:1, 2-16:1, 4-16:1) [mitochondrial membrane]. CL (1-16:1, 2-16:1, 3-16:0, 4-16:1) phospholipase (3-position), mitochondrial membrane (No1), encoded by CLD1 [YGR110W].
- monolysocardiolipin (1-16:1, 2-16:1, 4-16:1) [mitochondrial membrane] + phosphatidylcholine (1-16:0, 2-16:1) [mitochondrial membrane] + 8.2305e-06 prot_Q06510 [cytoplasm] => cardiolipin (1-16:1, 2-16:1, 3-16:1, 4-16:1) [mitochondrial membrane] + 1-acylglycerophosphocholine (16:0) [mitochondrial membrane]. MLCL (1-16:1, 2-16:1, 4-16:1):PC (1-16:0, 2-16:1) acyltransferase, mitochondrial membrane (No1), encoded by TAZ1 [YPR140W].
- cardiolipin (1-16:1, 2-16:1, 3-16:1, 4-16:1) [mitochondrial membrane] + 1-acylglycerophosphocholine (16:0) [mitochondrial membrane] + 8.2305e-06 prot_Q06510 [cytoplasm] => monolysocardiolipin (2-16:1, 3-16:1, 4-16:1) [mitochondrial membrane] + phosphatidylcholine (1-16:0, 2-16:1) [mitochondrial membrane]. MLCL (2-16:1, 3-16:1, 4-16:1):PC (1-16:0, 2-16:1) acyltransferase, mitochondrial membrane (reversible) (No1), encoded by TAZ1 [YPR140W].
- monolysocardiolipin (2-16:1, 3-16:1, 4-16:1) [mitochondrial membrane] + phosphatidylcholine (1-16:0, 2-16:1) [mitochondrial membrane] + 8.2305e-06 prot_Q06510 [cytoplasm] => cardiolipin (1-16:1, 2-16:1, 3-16:1, 4-16:1) [mitochondrial membrane] + 1-acylglycerophosphocholine (16:0) [mitochondrial membrane]. MLCL (2-16:1, 3-16:1, 4-16:1):PC (1-16:0, 2-16:1) acyltransferase, mitochondrial membrane (No1), encoded by TAZ1 [YPR140W].
- cardiolipin (1-16:1, 2-16:1, 3-16:1, 4-16:1) [mitochondrial membrane] + 1-acylglycerophosphocholine (16:1) [mitochondrial membrane] + 8.2305e-06 prot_Q06510 [cytoplasm] => monolysocardiolipin (2-16:1, 3-16:1, 4-16:1) [mitochondrial membrane] + phosphatidylcholine (1-16:1, 2-16:1) [mitochondrial membrane]. MLCL (2-16:1, 3-16:1, 4-16:1):PC (1-16:1, 2-16:1) acyltransferase, mitochondrial membrane (reversible) (No1), encoded by TAZ1 [YPR140W].
- monolysocardiolipin (2-16:1, 3-16:1, 4-16:1) [mitochondrial membrane] + phosphatidylcholine (1-16:1, 2-16:1) [mitochondrial membrane] + 8.2305e-06 prot_Q06510 [cytoplasm] => cardiolipin (1-16:1, 2-16:1, 3-16:1, 4-16:1) [mitochondrial membrane] + 1-acylglycerophosphocholine (16:1) [mitochondrial membrane]. MLCL (2-16:1, 3-16:1, 4-16:1):PC (1-16:1, 2-16:1) acyltransferase, mitochondrial membrane (No1), encoded by TAZ1 [YPR140W].
- cardiolipin (1-16:1, 2-16:1, 3-16:1, 4-16:1) [mitochondrial membrane] + 1-acylglycerophosphocholine (18:0) [mitochondrial membrane] + 8.2305e-06 prot_Q06510 [cytoplasm] => monolysocardiolipin (2-16:1, 3-16:1, 4-16:1) [mitochondrial membrane] + phosphatidylcholine (1-18:0, 2-16:1) [mitochondrial membrane]. MLCL (2-16:1, 3-16:1, 4-16:1):PC (1-18:0, 2-16:1) acyltransferase, mitochondrial membrane (reversible) (No1), encoded by TAZ1 [YPR140W].
- monolysocardiolipin (2-16:1, 3-16:1, 4-16:1) [mitochondrial membrane] + phosphatidylcholine (1-18:0, 2-16:1) [mitochondrial membrane] + 8.2305e-06 prot_Q06510 [cytoplasm] => cardiolipin (1-16:1, 2-16:1, 3-16:1, 4-16:1) [mitochondrial membrane] + 1-acylglycerophosphocholine (18:0) [mitochondrial membrane]. MLCL (2-16:1, 3-16:1, 4-16:1):PC (1-18:0, 2-16:1) acyltransferase, mitochondrial membrane (No1), encoded by TAZ1 [YPR140W].
- cardiolipin (1-16:1, 2-16:1, 3-16:1, 4-16:1) [mitochondrial membrane] + 1-acylglycerophosphocholine (18:1) [mitochondrial membrane] + 8.2305e-06 prot_Q06510 [cytoplasm] => monolysocardiolipin (2-16:1, 3-16:1, 4-16:1) [mitochondrial membrane] + phosphatidylcholine (1-18:1, 2-16:1) [mitochondrial membrane]. MLCL (2-16:1, 3-16:1, 4-16:1):PC (1-18:1, 2-16:1) acyltransferase, mitochondrial membrane (reversible) (No1), encoded by TAZ1 [YPR140W].
- monolysocardiolipin (2-16:1, 3-16:1, 4-16:1) [mitochondrial membrane] + phosphatidylcholine (1-18:1, 2-16:1) [mitochondrial membrane] + 8.2305e-06 prot_Q06510 [cytoplasm] => cardiolipin (1-16:1, 2-16:1, 3-16:1, 4-16:1) [mitochondrial membrane] + 1-acylglycerophosphocholine (18:1) [mitochondrial membrane]. MLCL (2-16:1, 3-16:1, 4-16:1):PC (1-18:1, 2-16:1) acyltransferase, mitochondrial membrane (No1), encoded by TAZ1 [YPR140W].
- cardiolipin (1-16:1, 2-16:1, 3-16:1, 4-16:1) [mitochondrial membrane] + 1-acylglycerophosphocholine (16:0) [mitochondrial membrane] + 8.2305e-06 prot_Q06510 [cytoplasm] => monolysocardiolipin (1-16:1, 2-16:1, 4-16:1) [mitochondrial membrane] + phosphatidylcholine (1-16:0, 2-16:1) [mitochondrial membrane]. MLCL (1-16:1, 2-16:1, 4-16:1):PC (1-16:0, 2-16:1) acyltransferase, mitochondrial membrane (reversible) (No1), encoded by TAZ1 [YPR140W].
- monolysocardiolipin (1-16:1, 2-16:1, 4-16:1) [mitochondrial membrane] + phosphatidylcholine (1-16:1, 2-16:1) [mitochondrial membrane] + 8.2305e-06 prot_Q06510 [cytoplasm] => cardiolipin (1-16:1, 2-16:1, 3-16:1, 4-16:1) [mitochondrial membrane] + 1-acylglycerophosphocholine (16:1) [mitochondrial membrane]. MLCL (1-16:1, 2-16:1, 4-16:1):PC (1-16:1, 2-16:1) acyltransferase, mitochondrial membrane (No1), encoded by TAZ1 [YPR140W].
- cardiolipin (1-16:1, 2-16:1, 3-16:1, 4-16:1) [mitochondrial membrane] + 1-acylglycerophosphocholine (16:1) [mitochondrial membrane] + 8.2305e-06 prot_Q06510 [cytoplasm] => monolysocardiolipin (1-16:1, 2-16:1, 4-16:1) [mitochondrial membrane] + phosphatidylcholine (1-16:1, 2-16:1) [mitochondrial membrane]. MLCL (1-16:1, 2-16:1, 4-16:1):PC (1-16:1, 2-16:1) acyltransferase, mitochondrial membrane (reversible) (No1), encoded by TAZ1 [YPR140W].
- monolysocardiolipin (1-16:1, 2-16:1, 4-16:1) [mitochondrial membrane] + phosphatidylcholine (1-18:0, 2-16:1) [mitochondrial membrane] + 8.2305e-06 prot_Q06510 [cytoplasm] => cardiolipin (1-16:1, 2-16:1, 3-16:1, 4-16:1) [mitochondrial membrane] + 1-acylglycerophosphocholine (18:0) [mitochondrial membrane]. MLCL (1-16:1, 2-16:1, 4-16:1):PC (1-18:0, 2-16:1) acyltransferase, mitochondrial membrane (No1), encoded by TAZ1 [YPR140W].
- cardiolipin (1-16:1, 2-16:1, 3-16:1, 4-16:1) [mitochondrial membrane] + 1-acylglycerophosphocholine (18:0) [mitochondrial membrane] + 8.2305e-06 prot_Q06510 [cytoplasm] => monolysocardiolipin (1-16:1, 2-16:1, 4-16:1) [mitochondrial membrane] + phosphatidylcholine (1-18:0, 2-16:1) [mitochondrial membrane]. MLCL (1-16:1, 2-16:1, 4-16:1):PC (1-18:0, 2-16:1) acyltransferase, mitochondrial membrane (reversible) (No1), encoded by TAZ1 [YPR140W].
- monolysocardiolipin (1-16:1, 2-16:1, 4-16:1) [mitochondrial membrane] + phosphatidylcholine (1-18:1, 2-16:1) [mitochondrial membrane] + 8.2305e-06 prot_Q06510 [cytoplasm] => cardiolipin (1-16:1, 2-16:1, 3-16:1, 4-16:1) [mitochondrial membrane] + 1-acylglycerophosphocholine (18:1) [mitochondrial membrane]. MLCL (1-16:1, 2-16:1, 4-16:1):PC (1-18:1, 2-16:1) acyltransferase, mitochondrial membrane (No1), encoded by TAZ1 [YPR140W].
- cardiolipin (1-16:1, 2-16:1, 3-16:1, 4-16:1) [mitochondrial membrane] + 1-acylglycerophosphocholine (18:1) [mitochondrial membrane] + 8.2305e-06 prot_Q06510 [cytoplasm] => monolysocardiolipin (1-16:1, 2-16:1, 4-16:1) [mitochondrial membrane] + phosphatidylcholine (1-18:1, 2-16:1) [mitochondrial membrane]. MLCL (1-16:1, 2-16:1, 4-16:1):PC (1-18:1, 2-16:1) acyltransferase, mitochondrial membrane (reversible) (No1), encoded by TAZ1 [YPR140W].
- monolysocardiolipin (1-16:1, 2-16:1, 4-16:1) [mitochondrial membrane] + phosphatidylcholine (1-16:0, 2-18:1) [mitochondrial membrane] + 8.2305e-06 prot_Q06510 [cytoplasm] => cardiolipin (1-16:1, 2-16:1, 3-18:1, 4-16:1) [mitochondrial membrane] + 1-acylglycerophosphocholine (16:0) [mitochondrial membrane]. MLCL (1-16:1, 2-16:1, 4-16:1):PC (1-16:0, 2-18:1) acyltransferase, mitochondrial membrane (No1), encoded by TAZ1 [YPR140W].
- cardiolipin (1-16:1, 2-16:1, 3-18:1, 4-16:1) [mitochondrial membrane] + 1-acylglycerophosphocholine (16:0) [mitochondrial membrane] + 8.2305e-06 prot_Q06510 [cytoplasm] => monolysocardiolipin (2-16:1, 3-18:1, 4-16:1) [mitochondrial membrane] + phosphatidylcholine (1-16:0, 2-16:1) [mitochondrial membrane]. MLCL (2-16:1, 3-18:1, 4-16:1):PC (1-16:0, 2-16:1) acyltransferase, mitochondrial membrane (reversible) (No1), encoded by TAZ1 [YPR140W].
- monolysocardiolipin (2-16:1, 3-18:1, 4-16:1) [mitochondrial membrane] + phosphatidylcholine (1-16:0, 2-16:1) [mitochondrial membrane] + 8.2305e-06 prot_Q06510 [cytoplasm] => cardiolipin (1-16:1, 2-16:1, 3-18:1, 4-16:1) [mitochondrial membrane] + 1-acylglycerophosphocholine (16:0) [mitochondrial membrane]. MLCL (2-16:1, 3-18:1, 4-16:1):PC (1-16:0, 2-16:1) acyltransferase, mitochondrial membrane (No1), encoded by TAZ1 [YPR140W].
- cardiolipin (1-16:1, 2-16:1, 3-18:1, 4-16:1) [mitochondrial membrane] + 1-acylglycerophosphocholine (16:1) [mitochondrial membrane] + 8.2305e-06 prot_Q06510 [cytoplasm] => monolysocardiolipin (2-16:1, 3-18:1, 4-16:1) [mitochondrial membrane] + phosphatidylcholine (1-16:1, 2-16:1) [mitochondrial membrane]. MLCL (2-16:1, 3-18:1, 4-16:1):PC (1-16:1, 2-16:1) acyltransferase, mitochondrial membrane (reversible) (No1), encoded by TAZ1 [YPR140W].
- monolysocardiolipin (2-16:1, 3-18:1, 4-16:1) [mitochondrial membrane] + phosphatidylcholine (1-16:1, 2-16:1) [mitochondrial membrane] + 8.2305e-06 prot_Q06510 [cytoplasm] => cardiolipin (1-16:1, 2-16:1, 3-18:1, 4-16:1) [mitochondrial membrane] + 1-acylglycerophosphocholine (16:1) [mitochondrial membrane]. MLCL (2-16:1, 3-18:1, 4-16:1):PC (1-16:1, 2-16:1) acyltransferase, mitochondrial membrane (No1), encoded by TAZ1 [YPR140W].
- cardiolipin (1-16:1, 2-16:1, 3-18:1, 4-16:1) [mitochondrial membrane] + 1-acylglycerophosphocholine (18:0) [mitochondrial membrane] + 8.2305e-06 prot_Q06510 [cytoplasm] => monolysocardiolipin (2-16:1, 3-18:1, 4-16:1) [mitochondrial membrane] + phosphatidylcholine (1-18:0, 2-16:1) [mitochondrial membrane]. MLCL (2-16:1, 3-18:1, 4-16:1):PC (1-18:0, 2-16:1) acyltransferase, mitochondrial membrane (reversible) (No1), encoded by TAZ1 [YPR140W].
- monolysocardiolipin (2-16:1, 3-18:1, 4-16:1) [mitochondrial membrane] + phosphatidylcholine (1-18:0, 2-16:1) [mitochondrial membrane] + 8.2305e-06 prot_Q06510 [cytoplasm] => cardiolipin (1-16:1, 2-16:1, 3-18:1, 4-16:1) [mitochondrial membrane] + 1-acylglycerophosphocholine (18:0) [mitochondrial membrane]. MLCL (2-16:1, 3-18:1, 4-16:1):PC (1-18:0, 2-16:1) acyltransferase, mitochondrial membrane (No1), encoded by TAZ1 [YPR140W].
- cardiolipin (1-16:1, 2-16:1, 3-18:1, 4-16:1) [mitochondrial membrane] + 1-acylglycerophosphocholine (18:1) [mitochondrial membrane] + 8.2305e-06 prot_Q06510 [cytoplasm] => monolysocardiolipin (2-16:1, 3-18:1, 4-16:1) [mitochondrial membrane] + phosphatidylcholine (1-18:1, 2-16:1) [mitochondrial membrane]. MLCL (2-16:1, 3-18:1, 4-16:1):PC (1-18:1, 2-16:1) acyltransferase, mitochondrial membrane (reversible) (No1), encoded by TAZ1 [YPR140W].
- monolysocardiolipin (2-16:1, 3-18:1, 4-16:1) [mitochondrial membrane] + phosphatidylcholine (1-18:1, 2-16:1) [mitochondrial membrane] + 8.2305e-06 prot_Q06510 [cytoplasm] => cardiolipin (1-16:1, 2-16:1, 3-18:1, 4-16:1) [mitochondrial membrane] + 1-acylglycerophosphocholine (18:1) [mitochondrial membrane]. MLCL (2-16:1, 3-18:1, 4-16:1):PC (1-18:1, 2-16:1) acyltransferase, mitochondrial membrane (No1), encoded by TAZ1 [YPR140W].
- cardiolipin (1-16:1, 2-16:1, 3-18:1, 4-16:1) [mitochondrial membrane] + 1-acylglycerophosphocholine (16:0) [mitochondrial membrane] + 8.2305e-06 prot_Q06510 [cytoplasm] => monolysocardiolipin (1-16:1, 2-16:1, 4-16:1) [mitochondrial membrane] + phosphatidylcholine (1-16:0, 2-18:1) [mitochondrial membrane]. MLCL (1-16:1, 2-16:1, 4-16:1):PC (1-16:0, 2-18:1) acyltransferase, mitochondrial membrane (reversible) (No1), encoded by TAZ1 [YPR140W].
- monolysocardiolipin (1-16:1, 2-16:1, 4-16:1) [mitochondrial membrane] + phosphatidylcholine (1-16:1, 2-18:1) [mitochondrial membrane] + 8.2305e-06 prot_Q06510 [cytoplasm] => cardiolipin (1-16:1, 2-16:1, 3-18:1, 4-16:1) [mitochondrial membrane] + 1-acylglycerophosphocholine (16:1) [mitochondrial membrane]. MLCL (1-16:1, 2-16:1, 4-16:1):PC (1-16:1, 2-18:1) acyltransferase, mitochondrial membrane (No1), encoded by TAZ1 [YPR140W].
- cardiolipin (1-16:1, 2-16:1, 3-18:1, 4-16:1) [mitochondrial membrane] + 1-acylglycerophosphocholine (16:1) [mitochondrial membrane] + 8.2305e-06 prot_Q06510 [cytoplasm] => monolysocardiolipin (1-16:1, 2-16:1, 4-16:1) [mitochondrial membrane] + phosphatidylcholine (1-16:1, 2-18:1) [mitochondrial membrane]. MLCL (1-16:1, 2-16:1, 4-16:1):PC (1-16:1, 2-18:1) acyltransferase, mitochondrial membrane (reversible) (No1), encoded by TAZ1 [YPR140W].
- monolysocardiolipin (1-16:1, 2-16:1, 4-16:1) [mitochondrial membrane] + phosphatidylcholine (1-18:0, 2-18:1) [mitochondrial membrane] + 8.2305e-06 prot_Q06510 [cytoplasm] => cardiolipin (1-16:1, 2-16:1, 3-18:1, 4-16:1) [mitochondrial membrane] + 1-acylglycerophosphocholine (18:0) [mitochondrial membrane]. MLCL (1-16:1, 2-16:1, 4-16:1):PC (1-18:0, 2-18:1) acyltransferase, mitochondrial membrane (No1), encoded by TAZ1 [YPR140W].
- cardiolipin (1-16:1, 2-16:1, 3-18:1, 4-16:1) [mitochondrial membrane] + 1-acylglycerophosphocholine (18:0) [mitochondrial membrane] + 8.2305e-06 prot_Q06510 [cytoplasm] => monolysocardiolipin (1-16:1, 2-16:1, 4-16:1) [mitochondrial membrane] + phosphatidylcholine (1-18:0, 2-18:1) [mitochondrial membrane]. MLCL (1-16:1, 2-16:1, 4-16:1):PC (1-18:0, 2-18:1) acyltransferase, mitochondrial membrane (reversible) (No1), encoded by TAZ1 [YPR140W].
- monolysocardiolipin (1-16:1, 2-16:1, 4-16:1) [mitochondrial membrane] + phosphatidylcholine (1-18:1, 2-18:1) [mitochondrial membrane] + 8.2305e-06 prot_Q06510 [cytoplasm] => cardiolipin (1-16:1, 2-16:1, 3-18:1, 4-16:1) [mitochondrial membrane] + 1-acylglycerophosphocholine (18:1) [mitochondrial membrane]. MLCL (1-16:1, 2-16:1, 4-16:1):PC (1-18:1, 2-18:1) acyltransferase, mitochondrial membrane (No1), encoded by TAZ1 [YPR140W].
- cardiolipin (1-16:1, 2-16:1, 3-18:1, 4-16:1) [mitochondrial membrane] + 1-acylglycerophosphocholine (18:1) [mitochondrial membrane] + 8.2305e-06 prot_Q06510 [cytoplasm] => monolysocardiolipin (1-16:1, 2-16:1, 4-16:1) [mitochondrial membrane] + phosphatidylcholine (1-18:1, 2-18:1) [mitochondrial membrane]. MLCL (1-16:1, 2-16:1, 4-16:1):PC (1-18:1, 2-18:1) acyltransferase, mitochondrial membrane (reversible) (No1), encoded by TAZ1 [YPR140W].
- monolysocardiolipin (2-16:1, 3-16:0, 4-16:1) [mitochondrial membrane] + phosphatidylcholine (1-18:1, 2-18:1) [mitochondrial membrane] + 8.2305e-06 prot_Q06510 [cytoplasm] => cardiolipin (1-18:1, 2-16:1, 3-16:0, 4-16:1) [mitochondrial membrane] + 1-acylglycerophosphocholine (18:1) [mitochondrial membrane]. MLCL (2-16:1, 3-16:0, 4-16:1):PC (1-18:1, 2-18:1) acyltransferase, mitochondrial membrane (No1), encoded by TAZ1 [YPR140W].
- H2O [mitochondrial membrane] + cardiolipin (1-18:1, 2-16:1, 3-16:0, 4-16:1) [mitochondrial membrane] + 1.7253e-06 prot_P53264 [cytoplasm] => H+ [mitochondrial membrane] + palmitate [mitochondrial membrane] + monolysocardiolipin (1-18:1, 2-16:1, 4-16:1) [mitochondrial membrane]. CL (1-18:1, 2-16:1, 3-16:0, 4-16:1) phospholipase (3-position), mitochondrial membrane (No1), encoded by CLD1 [YGR110W].
- monolysocardiolipin (1-18:1, 2-16:1, 4-16:1) [mitochondrial membrane] + phosphatidylcholine (1-16:0, 2-16:1) [mitochondrial membrane] + 8.2305e-06 prot_Q06510 [cytoplasm] => cardiolipin (1-18:1, 2-16:1, 3-16:1, 4-16:1) [mitochondrial membrane] + 1-acylglycerophosphocholine (16:0) [mitochondrial membrane]. MLCL (1-18:1, 2-16:1, 4-16:1):PC (1-16:0, 2-16:1) acyltransferase, mitochondrial membrane (No1), encoded by TAZ1 [YPR140W].
- cardiolipin (1-18:1, 2-16:1, 3-16:1, 4-16:1) [mitochondrial membrane] + 1-acylglycerophosphocholine (16:0) [mitochondrial membrane] + 8.2305e-06 prot_Q06510 [cytoplasm] => monolysocardiolipin (2-16:1, 3-16:1, 4-16:1) [mitochondrial membrane] + phosphatidylcholine (1-16:0, 2-18:1) [mitochondrial membrane]. MLCL (2-16:1, 3-16:1, 4-16:1):PC (1-16:0, 2-18:1) acyltransferase, mitochondrial membrane (reversible) (No1), encoded by TAZ1 [YPR140W].
- monolysocardiolipin (2-16:1, 3-16:1, 4-16:1) [mitochondrial membrane] + phosphatidylcholine (1-16:0, 2-18:1) [mitochondrial membrane] + 8.2305e-06 prot_Q06510 [cytoplasm] => cardiolipin (1-18:1, 2-16:1, 3-16:1, 4-16:1) [mitochondrial membrane] + 1-acylglycerophosphocholine (16:0) [mitochondrial membrane]. MLCL (2-16:1, 3-16:1, 4-16:1):PC (1-16:0, 2-18:1) acyltransferase, mitochondrial membrane (No1), encoded by TAZ1 [YPR140W].
- cardiolipin (1-18:1, 2-16:1, 3-16:1, 4-16:1) [mitochondrial membrane] + 1-acylglycerophosphocholine (16:1) [mitochondrial membrane] + 8.2305e-06 prot_Q06510 [cytoplasm] => monolysocardiolipin (2-16:1, 3-16:1, 4-16:1) [mitochondrial membrane] + phosphatidylcholine (1-16:1, 2-18:1) [mitochondrial membrane]. MLCL (2-16:1, 3-16:1, 4-16:1):PC (1-16:1, 2-18:1) acyltransferase, mitochondrial membrane (reversible) (No1), encoded by TAZ1 [YPR140W].
- monolysocardiolipin (2-16:1, 3-16:1, 4-16:1) [mitochondrial membrane] + phosphatidylcholine (1-16:1, 2-18:1) [mitochondrial membrane] + 8.2305e-06 prot_Q06510 [cytoplasm] => cardiolipin (1-18:1, 2-16:1, 3-16:1, 4-16:1) [mitochondrial membrane] + 1-acylglycerophosphocholine (16:1) [mitochondrial membrane]. MLCL (2-16:1, 3-16:1, 4-16:1):PC (1-16:1, 2-18:1) acyltransferase, mitochondrial membrane (No1), encoded by TAZ1 [YPR140W].
- cardiolipin (1-18:1, 2-16:1, 3-16:1, 4-16:1) [mitochondrial membrane] + 1-acylglycerophosphocholine (18:0) [mitochondrial membrane] + 8.2305e-06 prot_Q06510 [cytoplasm] => monolysocardiolipin (2-16:1, 3-16:1, 4-16:1) [mitochondrial membrane] + phosphatidylcholine (1-18:0, 2-18:1) [mitochondrial membrane]. MLCL (2-16:1, 3-16:1, 4-16:1):PC (1-18:0, 2-18:1) acyltransferase, mitochondrial membrane (reversible) (No1), encoded by TAZ1 [YPR140W].
- monolysocardiolipin (2-16:1, 3-16:1, 4-16:1) [mitochondrial membrane] + phosphatidylcholine (1-18:0, 2-18:1) [mitochondrial membrane] + 8.2305e-06 prot_Q06510 [cytoplasm] => cardiolipin (1-18:1, 2-16:1, 3-16:1, 4-16:1) [mitochondrial membrane] + 1-acylglycerophosphocholine (18:0) [mitochondrial membrane]. MLCL (2-16:1, 3-16:1, 4-16:1):PC (1-18:0, 2-18:1) acyltransferase, mitochondrial membrane (No1), encoded by TAZ1 [YPR140W].
- cardiolipin (1-18:1, 2-16:1, 3-16:1, 4-16:1) [mitochondrial membrane] + 1-acylglycerophosphocholine (18:1) [mitochondrial membrane] + 8.2305e-06 prot_Q06510 [cytoplasm] => monolysocardiolipin (2-16:1, 3-16:1, 4-16:1) [mitochondrial membrane] + phosphatidylcholine (1-18:1, 2-18:1) [mitochondrial membrane]. MLCL (2-16:1, 3-16:1, 4-16:1):PC (1-18:1, 2-18:1) acyltransferase, mitochondrial membrane (reversible) (No1), encoded by TAZ1 [YPR140W].
- monolysocardiolipin (2-16:1, 3-16:1, 4-16:1) [mitochondrial membrane] + phosphatidylcholine (1-18:1, 2-18:1) [mitochondrial membrane] + 8.2305e-06 prot_Q06510 [cytoplasm] => cardiolipin (1-18:1, 2-16:1, 3-16:1, 4-16:1) [mitochondrial membrane] + 1-acylglycerophosphocholine (18:1) [mitochondrial membrane]. MLCL (2-16:1, 3-16:1, 4-16:1):PC (1-18:1, 2-18:1) acyltransferase, mitochondrial membrane (No1), encoded by TAZ1 [YPR140W].
- cardiolipin (1-18:1, 2-16:1, 3-16:1, 4-16:1) [mitochondrial membrane] + 1-acylglycerophosphocholine (16:0) [mitochondrial membrane] + 8.2305e-06 prot_Q06510 [cytoplasm] => monolysocardiolipin (1-18:1, 2-16:1, 4-16:1) [mitochondrial membrane] + phosphatidylcholine (1-16:0, 2-16:1) [mitochondrial membrane]. MLCL (1-18:1, 2-16:1, 4-16:1):PC (1-16:0, 2-16:1) acyltransferase, mitochondrial membrane (reversible) (No1), encoded by TAZ1 [YPR140W].
- monolysocardiolipin (1-18:1, 2-16:1, 4-16:1) [mitochondrial membrane] + phosphatidylcholine (1-16:1, 2-16:1) [mitochondrial membrane] + 8.2305e-06 prot_Q06510 [cytoplasm] => cardiolipin (1-18:1, 2-16:1, 3-16:1, 4-16:1) [mitochondrial membrane] + 1-acylglycerophosphocholine (16:1) [mitochondrial membrane]. MLCL (1-18:1, 2-16:1, 4-16:1):PC (1-16:1, 2-16:1) acyltransferase, mitochondrial membrane (No1), encoded by TAZ1 [YPR140W].
- cardiolipin (1-18:1, 2-16:1, 3-16:1, 4-16:1) [mitochondrial membrane] + 1-acylglycerophosphocholine (16:1) [mitochondrial membrane] + 8.2305e-06 prot_Q06510 [cytoplasm] => monolysocardiolipin (1-18:1, 2-16:1, 4-16:1) [mitochondrial membrane] + phosphatidylcholine (1-16:1, 2-16:1) [mitochondrial membrane]. MLCL (1-18:1, 2-16:1, 4-16:1):PC (1-16:1, 2-16:1) acyltransferase, mitochondrial membrane (reversible) (No1), encoded by TAZ1 [YPR140W].
- monolysocardiolipin (1-18:1, 2-16:1, 4-16:1) [mitochondrial membrane] + phosphatidylcholine (1-18:0, 2-16:1) [mitochondrial membrane] + 8.2305e-06 prot_Q06510 [cytoplasm] => cardiolipin (1-18:1, 2-16:1, 3-16:1, 4-16:1) [mitochondrial membrane] + 1-acylglycerophosphocholine (18:0) [mitochondrial membrane]. MLCL (1-18:1, 2-16:1, 4-16:1):PC (1-18:0, 2-16:1) acyltransferase, mitochondrial membrane (No1), encoded by TAZ1 [YPR140W].
- cardiolipin (1-18:1, 2-16:1, 3-16:1, 4-16:1) [mitochondrial membrane] + 1-acylglycerophosphocholine (18:0) [mitochondrial membrane] + 8.2305e-06 prot_Q06510 [cytoplasm] => monolysocardiolipin (1-18:1, 2-16:1, 4-16:1) [mitochondrial membrane] + phosphatidylcholine (1-18:0, 2-16:1) [mitochondrial membrane]. MLCL (1-18:1, 2-16:1, 4-16:1):PC (1-18:0, 2-16:1) acyltransferase, mitochondrial membrane (reversible) (No1), encoded by TAZ1 [YPR140W].
- monolysocardiolipin (1-18:1, 2-16:1, 4-16:1) [mitochondrial membrane] + phosphatidylcholine (1-18:1, 2-16:1) [mitochondrial membrane] + 8.2305e-06 prot_Q06510 [cytoplasm] => cardiolipin (1-18:1, 2-16:1, 3-16:1, 4-16:1) [mitochondrial membrane] + 1-acylglycerophosphocholine (18:1) [mitochondrial membrane]. MLCL (1-18:1, 2-16:1, 4-16:1):PC (1-18:1, 2-16:1) acyltransferase, mitochondrial membrane (No1), encoded by TAZ1 [YPR140W].
- cardiolipin (1-18:1, 2-16:1, 3-16:1, 4-16:1) [mitochondrial membrane] + 1-acylglycerophosphocholine (18:1) [mitochondrial membrane] + 8.2305e-06 prot_Q06510 [cytoplasm] => monolysocardiolipin (1-18:1, 2-16:1, 4-16:1) [mitochondrial membrane] + phosphatidylcholine (1-18:1, 2-16:1) [mitochondrial membrane]. MLCL (1-18:1, 2-16:1, 4-16:1):PC (1-18:1, 2-16:1) acyltransferase, mitochondrial membrane (reversible) (No1), encoded by TAZ1 [YPR140W].
- monolysocardiolipin (1-18:1, 2-16:1, 4-16:1) [mitochondrial membrane] + phosphatidylcholine (1-16:0, 2-18:1) [mitochondrial membrane] + 8.2305e-06 prot_Q06510 [cytoplasm] => cardiolipin (1-18:1, 2-16:1, 3-18:1, 4-16:1) [mitochondrial membrane] + 1-acylglycerophosphocholine (16:0) [mitochondrial membrane]. MLCL (1-18:1, 2-16:1, 4-16:1):PC (1-16:0, 2-18:1) acyltransferase, mitochondrial membrane (No1), encoded by TAZ1 [YPR140W].
- cardiolipin (1-18:1, 2-16:1, 3-18:1, 4-16:1) [mitochondrial membrane] + 1-acylglycerophosphocholine (16:0) [mitochondrial membrane] + 8.2305e-06 prot_Q06510 [cytoplasm] => monolysocardiolipin (2-16:1, 3-18:1, 4-16:1) [mitochondrial membrane] + phosphatidylcholine (1-16:0, 2-18:1) [mitochondrial membrane]. MLCL (2-16:1, 3-18:1, 4-16:1):PC (1-16:0, 2-18:1) acyltransferase, mitochondrial membrane (reversible) (No1), encoded by TAZ1 [YPR140W].
- monolysocardiolipin (2-16:1, 3-18:1, 4-16:1) [mitochondrial membrane] + phosphatidylcholine (1-16:0, 2-18:1) [mitochondrial membrane] + 8.2305e-06 prot_Q06510 [cytoplasm] => cardiolipin (1-18:1, 2-16:1, 3-18:1, 4-16:1) [mitochondrial membrane] + 1-acylglycerophosphocholine (16:0) [mitochondrial membrane]. MLCL (2-16:1, 3-18:1, 4-16:1):PC (1-16:0, 2-18:1) acyltransferase, mitochondrial membrane (No1), encoded by TAZ1 [YPR140W].
- cardiolipin (1-18:1, 2-16:1, 3-18:1, 4-16:1) [mitochondrial membrane] + 1-acylglycerophosphocholine (16:1) [mitochondrial membrane] + 8.2305e-06 prot_Q06510 [cytoplasm] => monolysocardiolipin (2-16:1, 3-18:1, 4-16:1) [mitochondrial membrane] + phosphatidylcholine (1-16:1, 2-18:1) [mitochondrial membrane]. MLCL (2-16:1, 3-18:1, 4-16:1):PC (1-16:1, 2-18:1) acyltransferase, mitochondrial membrane (reversible) (No1), encoded by TAZ1 [YPR140W].
- monolysocardiolipin (2-16:1, 3-18:1, 4-16:1) [mitochondrial membrane] + phosphatidylcholine (1-16:1, 2-18:1) [mitochondrial membrane] + 8.2305e-06 prot_Q06510 [cytoplasm] => cardiolipin (1-18:1, 2-16:1, 3-18:1, 4-16:1) [mitochondrial membrane] + 1-acylglycerophosphocholine (16:1) [mitochondrial membrane]. MLCL (2-16:1, 3-18:1, 4-16:1):PC (1-16:1, 2-18:1) acyltransferase, mitochondrial membrane (No1), encoded by TAZ1 [YPR140W].
- cardiolipin (1-18:1, 2-16:1, 3-18:1, 4-16:1) [mitochondrial membrane] + 1-acylglycerophosphocholine (18:0) [mitochondrial membrane] + 8.2305e-06 prot_Q06510 [cytoplasm] => monolysocardiolipin (2-16:1, 3-18:1, 4-16:1) [mitochondrial membrane] + phosphatidylcholine (1-18:0, 2-18:1) [mitochondrial membrane]. MLCL (2-16:1, 3-18:1, 4-16:1):PC (1-18:0, 2-18:1) acyltransferase, mitochondrial membrane (reversible) (No1), encoded by TAZ1 [YPR140W].
- monolysocardiolipin (2-16:1, 3-18:1, 4-16:1) [mitochondrial membrane] + phosphatidylcholine (1-18:0, 2-18:1) [mitochondrial membrane] + 8.2305e-06 prot_Q06510 [cytoplasm] => cardiolipin (1-18:1, 2-16:1, 3-18:1, 4-16:1) [mitochondrial membrane] + 1-acylglycerophosphocholine (18:0) [mitochondrial membrane]. MLCL (2-16:1, 3-18:1, 4-16:1):PC (1-18:0, 2-18:1) acyltransferase, mitochondrial membrane (No1), encoded by TAZ1 [YPR140W].
- cardiolipin (1-18:1, 2-16:1, 3-18:1, 4-16:1) [mitochondrial membrane] + 1-acylglycerophosphocholine (18:1) [mitochondrial membrane] + 8.2305e-06 prot_Q06510 [cytoplasm] => monolysocardiolipin (2-16:1, 3-18:1, 4-16:1) [mitochondrial membrane] + phosphatidylcholine (1-18:1, 2-18:1) [mitochondrial membrane]. MLCL (2-16:1, 3-18:1, 4-16:1):PC (1-18:1, 2-18:1) acyltransferase, mitochondrial membrane (reversible) (No1), encoded by TAZ1 [YPR140W].
- monolysocardiolipin (2-16:1, 3-18:1, 4-16:1) [mitochondrial membrane] + phosphatidylcholine (1-18:1, 2-18:1) [mitochondrial membrane] + 8.2305e-06 prot_Q06510 [cytoplasm] => cardiolipin (1-18:1, 2-16:1, 3-18:1, 4-16:1) [mitochondrial membrane] + 1-acylglycerophosphocholine (18:1) [mitochondrial membrane]. MLCL (2-16:1, 3-18:1, 4-16:1):PC (1-18:1, 2-18:1) acyltransferase, mitochondrial membrane (No1), encoded by TAZ1 [YPR140W].